formaldehyde assimilation III (dihydroxyacetone cycle) in an organism or community that the file does not name
Subsystem of output_orthofinder_from_sf301 (PaulineGHG/aucomana), a genome-scale metabolic model of an organism or community that the file does not name. It holds 10 reactions and 13 genes.

- β-D-fructose 1,6-bisphosphate ⇌ glycerone phosphate + D-glyceraldehyde 3-phosphate in the cytosol. fructose-bisphosphate aldolase, class II, encoded by ECIAI1_3045.
- D-glyceraldehyde 3-phosphate ⇌ glycerone phosphate in the cytosol. triosephosphate isomerase, encoded by ECIAI1_4124.
- D-sedoheptulose 7-phosphate + D-glyceraldehyde 3-phosphate ⇌ D-ribose 5-phosphate + D-xylulose 5-phosphate in the cytosol. transketolase 2 isozyme, encoded by (ECIAI1_3060) or (ECIAI1_2513).
- D-ribose 5-phosphate ⇌ D-ribulose 5-phosphate in the cytosol. ribosephosphate isomerase, encoded by ECIAI1_3034.
- D-ribulose 5-phosphate ⇌ D-xylulose 5-phosphate in the cytosol. D-ribulose-5-phosphate 3-epimerase, encoded by ECIAI1_3524.
- D-erythrose 4-phosphate + D-xylulose 5-phosphate ⇌ β-D-fructofuranose 6-phosphate + D-glyceraldehyde 3-phosphate in the cytosol. transketolase 2 isozyme, encoded by (ECIAI1_3060) or (ECIAI1_2513).
- D-sedoheptulose 7-phosphate + D-glyceraldehyde 3-phosphate ⇌ β-D-fructofuranose 6-phosphate + D-erythrose 4-phosphate in the cytosol. transaldolase A, encoded by (ECIAI1_2512) or (ECIAI1_0864) or (ECIAI1_0009).
- D-glyceraldehyde 3-phosphate + phosphate + NAD+ ⇌ H+ + 3-phospho-D-glyceroyl phosphate + NADH in the cytosol. glyceraldehyde-3-phosphate dehydrogenase A, encoded by (ECIAI1_1843) or (ECIAI1_1411).
- 3-phospho-D-glycerate + ATP ⇌ 3-phospho-D-glyceroyl phosphate + ADP in the cytosol. phosphoglycerate kinase, encoded by ECIAI1_3046.
- β-D-fructose 1,6-bisphosphate + H2O → phosphate + β-D-fructofuranose 6-phosphate in the cytosol. fructose-bisphosphatase, encoded by ECIAI1_4464.

Genes: ECIAI1_3060, ECIAI1_2513, ECIAI1_3045, ECIAI1_4464, ECIAI1_1843, ECIAI1_1411, ECIAI1_3046, ECIAI1_3034, ECIAI1_3524, ECIAI1_2512, ECIAI1_0864, ECIAI1_0009, ECIAI1_4124